A KEGG organism pathway
Organism: Helicobacter pylori Puno120 (Prokaryotes > Bacteria > Campylobacterota > Helicobacter)
Genes are placed on KEGG's reference pathway by orthology. The organism may not use every step.

[Reaction sequence 1]
1. Acetyl-[acyl-carrier protein] + Malonyl-[acyl-carrier protein] => Acetoacetyl-[acp]. Acetyl-[acyl-carrier protein] + Malonyl-[acyl-carrier protein] <=> Acetoacetyl-[acp] + CO2 + Acyl-carrier protein (R04355, EC 2.3.1.179). Catalysed by 3-oxoacyl-[acyl-carrier-protein] synthase II: HPPN120_02740.
2. Acetoacetyl-[acp] => (3R)-3-Hydroxybutanoyl-[acyl-carrier protein]. (3R)-3-Hydroxybutanoyl-[acyl-carrier protein] + NADP+ <=> Acetoacetyl-[acp] + NADPH + H+ (R04533, EC 1.1.1.100). Catalysed by 3-oxoacyl-[acyl-carrier protein] reductase: fabG (HPPN120_02755).
3. (3R)-3-Hydroxybutanoyl-[acyl-carrier protein] => But-2-enoyl-[acyl-carrier protein]. (3R)-3-Hydroxybutanoyl-[acyl-carrier protein] <=> But-2-enoyl-[acyl-carrier protein] + H2O (R04428, EC 4.2.1.59). Catalysed by 3-hydroxyacyl-[acyl-carrier-protein] dehydratase: fabZ (HPPN120_06780).
4. But-2-enoyl-[acyl-carrier protein] => Butyryl-[acp]. Butyryl-[acp] + NAD+ <=> But-2-enoyl-[acyl-carrier protein] + NADH + H+ (R04429, EC 1.3.1.9). Catalysed by enoyl-[acyl-carrier protein] reductase I: HPPN120_00990. Alternatively: Butyryl-[acp] + NADP+ <=> But-2-enoyl-[acyl-carrier protein] + NADPH + H+ (R04430, EC 1.3.1.10). Catalysed by enoyl-[acyl-carrier protein] reductase I: HPPN120_00990.
5. Butyryl-[acp] + Malonyl-[acyl-carrier protein] => 3-Oxohexanoyl-[acp]. Butyryl-[acp] + Malonyl-[acyl-carrier protein] <=> 3-Oxohexanoyl-[acp] + CO2 + Acyl-carrier protein (R04952, EC 2.3.1.179). Catalysed by 3-oxoacyl-[acyl-carrier-protein] synthase II: HPPN120_02740.
6. 3-Oxohexanoyl-[acp] => (3R)-3-Hydroxyhexanoyl-[acyl-carrier protein]. (3R)-3-Hydroxyhexanoyl-[acyl-carrier protein] + NADP+ <=> 3-Oxohexanoyl-[acp] + NADPH + H+ (R04953, EC 1.1.1.100). Catalysed by 3-oxoacyl-[acyl-carrier protein] reductase: fabG.
7. (3R)-3-Hydroxyhexanoyl-[acyl-carrier protein] => trans-Hex-2-enoyl-[acp]. (3R)-3-Hydroxyhexanoyl-[acyl-carrier protein] <=> trans-Hex-2-enoyl-[acp] + H2O (R04954, EC 4.2.1.59). Catalysed by 3-hydroxyacyl-[acyl-carrier-protein] dehydratase: fabZ.
8. trans-Hex-2-enoyl-[acp] => Hexanoyl-[acp]. Hexanoyl-[acp] + NAD+ <=> trans-Hex-2-enoyl-[acp] + NADH + H+ (R04955, EC 1.3.1.9). Catalysed by enoyl-[acyl-carrier protein] reductase I: HPPN120_00990. Alternatively: Hexanoyl-[acp] + NADP+ <=> trans-Hex-2-enoyl-[acp] + NADPH + H+ (R04956, EC 1.3.1.10). Catalysed by enoyl-[acyl-carrier protein] reductase I: HPPN120_00990.
9. Hexanoyl-[acp] + Malonyl-[acyl-carrier protein] => 3-Oxooctanoyl-[acp]. Hexanoyl-[acp] + Malonyl-[acyl-carrier protein] <=> 3-Oxooctanoyl-[acp] + CO2 + Acyl-carrier protein (R04957, EC 2.3.1.179). Catalysed by 3-oxoacyl-[acyl-carrier-protein] synthase II: HPPN120_02740.
10. 3-Oxooctanoyl-[acp] => (3R)-3-Hydroxyoctanoyl-[acyl-carrier protein]. (3R)-3-Hydroxyoctanoyl-[acyl-carrier protein] + NADP+ <=> 3-Oxooctanoyl-[acp] + NADPH + H+ (R04536, EC 1.1.1.100). Catalysed by 3-oxoacyl-[acyl-carrier protein] reductase: fabG.
11. (3R)-3-Hydroxyoctanoyl-[acyl-carrier protein] => trans-Oct-2-enoyl-[acp]. (3R)-3-Hydroxyoctanoyl-[acyl-carrier protein] <=> trans-Oct-2-enoyl-[acp] + H2O (R04537, EC 4.2.1.59). Catalysed by 3-hydroxyacyl-[acyl-carrier-protein] dehydratase: fabZ.
12. trans-Oct-2-enoyl-[acp] => Octanoyl-[acp]. Octanoyl-[acp] + NAD+ <=> trans-Oct-2-enoyl-[acp] + NADH + H+ (R04958, EC 1.3.1.9). Catalysed by enoyl-[acyl-carrier protein] reductase I: HPPN120_00990. Alternatively: Octanoyl-[acp] + NADP+ <=> trans-Oct-2-enoyl-[acp] + NADPH + H+ (R04959, EC 1.3.1.10). Catalysed by enoyl-[acyl-carrier protein] reductase I: HPPN120_00990.
13. Octanoyl-[acp] + Malonyl-[acyl-carrier protein] => 3-Oxodecanoyl-[acp]. Octanoyl-[acp] + Malonyl-[acyl-carrier protein] <=> 3-Oxodecanoyl-[acp] + CO2 + Acyl-carrier protein (R04960, EC 2.3.1.179). Catalysed by 3-oxoacyl-[acyl-carrier-protein] synthase II: HPPN120_02740.
14. 3-Oxodecanoyl-[acp] => (3R)-3-Hydroxydecanoyl-[acyl-carrier protein]. (3R)-3-Hydroxydecanoyl-[acyl-carrier protein] + NADP+ <=> 3-Oxodecanoyl-[acp] + NADPH (R04534, EC 1.1.1.100). Catalysed by 3-oxoacyl-[acyl-carrier protein] reductase: fabG.
15. (3R)-3-Hydroxydecanoyl-[acyl-carrier protein] => trans-Dec-2-enoyl-[acp]. (3R)-3-Hydroxydecanoyl-[acyl-carrier protein] <=> trans-Dec-2-enoyl-[acp] + H2O (R04535, EC 4.2.1.59). Catalysed by 3-hydroxyacyl-[acyl-carrier-protein] dehydratase: fabZ.
16. trans-Dec-2-enoyl-[acp] => Decanoyl-[acp]. Decanoyl-[acp] + NAD+ <=> trans-Dec-2-enoyl-[acp] + NADH + H+ (R04961, EC 1.3.1.9). Catalysed by enoyl-[acyl-carrier protein] reductase I: HPPN120_00990. Alternatively: Decanoyl-[acp] + NADP+ <=> trans-Dec-2-enoyl-[acp] + NADPH + H+ (R04962, EC 1.3.1.10). Catalysed by enoyl-[acyl-carrier protein] reductase I: HPPN120_00990.
17. Decanoyl-[acp] + Malonyl-[acyl-carrier protein] => 3-Oxododecanoyl-[acp]. Decanoyl-[acp] + Malonyl-[acyl-carrier protein] <=> 3-Oxododecanoyl-[acp] + CO2 + Acyl-carrier protein (R04963, EC 2.3.1.179). Catalysed by 3-oxoacyl-[acyl-carrier-protein] synthase II: HPPN120_02740.
18. 3-Oxododecanoyl-[acp] => (3R)-3-Hydroxydodecanoyl-[acyl-carrier protein]. (3R)-3-Hydroxydodecanoyl-[acyl-carrier protein] + NADP+ <=> 3-Oxododecanoyl-[acp] + NADPH + H+ (R04964, EC 1.1.1.100). Catalysed by 3-oxoacyl-[acyl-carrier protein] reductase: fabG.
19. (3R)-3-Hydroxydodecanoyl-[acyl-carrier protein] => trans-Dodec-2-enoyl-[acp]. (3R)-3-Hydroxydodecanoyl-[acyl-carrier protein] <=> trans-Dodec-2-enoyl-[acp] + H2O (R04965, EC 4.2.1.59). Catalysed by 3-hydroxyacyl-[acyl-carrier-protein] dehydratase: fabZ.
20. trans-Dodec-2-enoyl-[acp] => Dodecanoyl-[acyl-carrier protein]. Dodecanoyl-[acyl-carrier protein] + NAD+ <=> trans-Dodec-2-enoyl-[acp] + NADH + H+ (R04724, EC 1.3.1.9). Catalysed by enoyl-[acyl-carrier protein] reductase I: HPPN120_00990. Alternatively: Dodecanoyl-[acyl-carrier protein] + NADP+ <=> trans-Dodec-2-enoyl-[acp] + NADPH + H+ (R04725, EC 1.3.1.10). Catalysed by enoyl-[acyl-carrier protein] reductase I: HPPN120_00990.
21. Dodecanoyl-[acyl-carrier protein] + Malonyl-[acyl-carrier protein] => 3-Oxotetradecanoyl-[acp]. Dodecanoyl-[acyl-carrier protein] + Malonyl-[acyl-carrier protein] <=> 3-Oxotetradecanoyl-[acp] + CO2 + Acyl-carrier protein (R04726, EC 2.3.1.179). Catalysed by 3-oxoacyl-[acyl-carrier-protein] synthase II: HPPN120_02740.
22. 3-Oxotetradecanoyl-[acp] => (3R)-3-Hydroxytetradecanoyl-[acyl-carrier protein]. (3R)-3-Hydroxytetradecanoyl-[acyl-carrier protein] + NADP+ <=> 3-Oxotetradecanoyl-[acp] + NADPH + H+ (R04566, EC 1.1.1.100). Catalysed by 3-oxoacyl-[acyl-carrier protein] reductase: fabG.
23. (3R)-3-Hydroxytetradecanoyl-[acyl-carrier protein] => trans-Tetradec-2-enoyl-[acp]. (3R)-3-Hydroxytetradecanoyl-[acyl-carrier protein] <=> trans-Tetradec-2-enoyl-[acp] + H2O (R04568, EC 4.2.1.59). Catalysed by 3-hydroxyacyl-[acyl-carrier-protein] dehydratase: fabZ.
24. trans-Tetradec-2-enoyl-[acp] => Tetradecanoyl-[acp]. Tetradecanoyl-[acp] + NAD+ <=> trans-Tetradec-2-enoyl-[acp] + NADH + H+ (R04966, EC 1.3.1.9). Catalysed by enoyl-[acyl-carrier protein] reductase I: HPPN120_00990. Alternatively: Tetradecanoyl-[acp] + NADP+ <=> trans-Tetradec-2-enoyl-[acp] + NADPH + H+ (R04967, EC 1.3.1.10). Catalysed by enoyl-[acyl-carrier protein] reductase I: HPPN120_00990.
25. Tetradecanoyl-[acp] + Malonyl-[acyl-carrier protein] => 3-Oxohexadecanoyl-[acp]. Tetradecanoyl-[acp] + Malonyl-[acyl-carrier protein] <=> 3-Oxohexadecanoyl-[acp] + CO2 + Acyl-carrier protein (R04968, EC 2.3.1.179). Catalysed by 3-oxoacyl-[acyl-carrier-protein] synthase II: HPPN120_02740.
26. 3-Oxohexadecanoyl-[acp] => (3R)-3-Hydroxypalmitoyl-[acyl-carrier protein]. (3R)-3-Hydroxypalmitoyl-[acyl-carrier protein] + NADP+ <=> 3-Oxohexadecanoyl-[acp] + NADPH + H+ (R04543, EC 1.1.1.100). Catalysed by 3-oxoacyl-[acyl-carrier protein] reductase: fabG.
27. (3R)-3-Hydroxypalmitoyl-[acyl-carrier protein] => trans-Hexadec-2-enoyl-[acp]. (3R)-3-Hydroxypalmitoyl-[acyl-carrier protein] <=> trans-Hexadec-2-enoyl-[acp] + H2O (R04544, EC 4.2.1.59). Catalysed by 3-hydroxyacyl-[acyl-carrier-protein] dehydratase: fabZ.
28. trans-Hexadec-2-enoyl-[acp] => Hexadecanoyl-[acp]. Hexadecanoyl-[acp] + NAD+ <=> trans-Hexadec-2-enoyl-[acp] + NADH + H+ (R04969, EC 1.3.1.9). Catalysed by enoyl-[acyl-carrier protein] reductase I: HPPN120_00990. Alternatively: Hexadecanoyl-[acp] + NADP+ <=> trans-Hexadec-2-enoyl-[acp] + NADPH + H+ (R04970, EC 1.3.1.10). Catalysed by enoyl-[acyl-carrier protein] reductase I: HPPN120_00990.

[Reaction sequence 2 (genes listed for only part of it)]
1. Acetyl-CoA => Malonyl-CoA. ATP + Acetyl-CoA + HCO3- <=> ADP + Orthophosphate + Malonyl-CoA (R00742, EC 6.4.1.2). Catalysed by acetyl-CoA carboxylase, biotin carboxylase subunit: HPPN120_05250; acetyl-CoA carboxylase carboxyl transferase subunit alpha: HPPN120_02735; acetyl-CoA carboxylase carboxyl transferase subunit beta: HPPN120_04680; acetyl-CoA carboxylase biotin carboxyl carrier protein: HPPN120_05245.
2. Malonyl-CoA => Malonyl-[acyl-carrier protein]. Malonyl-CoA + Acyl-carrier protein <=> CoA + Malonyl-[acyl-carrier protein] (R01626, EC 2.3.1.39). Catalysed by [acyl-carrier-protein] S-malonyltransferase: HPPN120_00455.
3. From the substrate of step 1: Acetyl-CoA => Acetyl-[acyl-carrier protein]. Reaction R01624. No gene is listed for this step.
4. Acetyl-[acyl-carrier protein] + Malonyl-[acyl-carrier protein] => Acetoacetyl-[acp]. Reaction R04355 (HPPN120_02740), as in step 1 of reaction sequence 1.
Alternative to steps 3-4: Acetyl-CoA + Malonyl-[acyl-carrier protein] => Acetoacetyl-[acp]. Acetyl-CoA + Malonyl-[acyl-carrier protein] <=> Acetoacetyl-[acp] + CoA + CO2 (R10707, EC 2.3.1.180). Catalysed by 3-oxoacyl-[acyl-carrier-protein] synthase III: HPPN120_01025.

[Further reactions]
3-Oxohexanoyl-CoA <=> Butanoyl-CoA + Acetyl-CoA. Acetyl-CoA + Butanoyl-CoA <=> CoA + 3-Oxohexanoyl-CoA (R01177, EC 2.3.1.9). Catalysed by acetyl-CoA C-acetyltransferase: HPPN120_03270.
Acetoacetyl-CoA <=> Acetyl-CoA. 2 Acetyl-CoA <=> CoA + Acetoacetyl-CoA (R00238, EC 2.3.1.9). Catalysed by acetyl-CoA C-acetyltransferase: HPPN120_03270.
Hexadecanoyl-[acp] => 3-Oxostearoyl-[acp]. Hexadecanoyl-[acp] + Malonyl-[acyl-carrier protein] <=> 3-Oxostearoyl-[acp] + Acyl-carrier protein + CO2 (R07762, EC 2.3.1.179). Catalysed by 3-oxoacyl-[acyl-carrier-protein] synthase II: HPPN120_02740.
3-Oxostearoyl-[acp] => (3R)-3-Hydroxyoctadecanoyl-[acyl-carrier protein]. 3-Oxostearoyl-[acp] + NADPH + H+ <=> (3R)-3-Hydroxyoctadecanoyl-[acyl-carrier protein] + NADP+ (R07763, EC 1.1.1.100). Catalysed by 3-oxoacyl-[acyl-carrier protein] reductase: fabG.
(3R)-3-Hydroxyoctadecanoyl-[acyl-carrier protein] => (2E)-Octadecenoyl-[acp]. (3R)-3-Hydroxyoctadecanoyl-[acyl-carrier protein] <=> (2E)-Octadecenoyl-[acp] + H2O (R07764, EC 2.3.1.-, 4.2.1.-). Catalysed by 3-hydroxyacyl-[acyl-carrier-protein] dehydratase: fabZ.
(2E)-Octadecenoyl-[acp] => Octadecanoyl-[acyl-carrier protein]. (2E)-Octadecenoyl-[acp] + NADH + H+ <=> Octadecanoyl-[acyl-carrier protein] + NAD+ (R07765, EC 1.3.1.9). Catalysed by enoyl-[acyl-carrier protein] reductase I: HPPN120_00990.

The pathway described above: Fatty acid metabolism - Helicobacter pylori Puno120
KEGG pathway hep01212
Class: Pathway map

[Modules complete in this genome]
Fatty acid biosynthesis, initiation (M00082)
Fatty acid biosynthesis, elongation (M00083)
